One subsystem of Path2Models BMID000000140531, a genome-scale metabolic model of Escherichia coli O127:H6 (strain E2348/69 / EPEC): 4 reactions and 1 gene.
The model assigns no subsystems; reactions are grouped by the KEGG pathway of their KEGG reaction, so a group may be only a fragment of its pathway. Arrows are two-way because the pipeline did not curate directions.

reaction | equation | compartment | EC | gene rule | PMID
Plasmanylcholine 2-acylhydrolase | 1-alkyl-sn-glycero-3-phosphocholine + fatty acid anion <=> 2-acyl-1-alkyl-sn-glycero-3-phosphocholine + H2O | intracellular | 3.1.1.4 | E2348C_4121 | -
Acyl-CoA:1-alkyl-sn-glycero-3-phosphocholine O-acyltransferase | 1-alkyl-sn-glycero-3-phosphocholine + acyl-CoA <=> CoA + 2-acyl-1-alkyl-sn-glycero-3-phosphocholine | intracellular | 2.3.1.23, 2.3.1.63 | E2348C_4121 | -
Plasmenylethanolamine 2-acylhydrolase | 1-(alk-1-enyl)-sn-glycero-3-phosphoethanolamine + fatty acid anion <=> 1-(alk-1-enyl)-2-acyl-sn-glycero-3-phosphoethanolamine + H2O | intracellular | 3.1.1.4 | E2348C_4121 | -
Acyl-CoA:1-alkenylglycerophosphoethanolamine O-acyltransferase | CoA + 1-(alk-1-enyl)-2-acyl-sn-glycero-3-phosphoethanolamine <=> acyl-CoA + 1-(alk-1-enyl)-sn-glycero-3-phosphoethanolamine | intracellular | 2.3.1.121 | E2348C_4121 | -

Subsystem: Ether lipid metabolism